One subsystem of Lactobacillus pantheris DSM 15945 = JCM 12539 = NBRC 106106 (Tjmoutinho/Lactobacillus), a genome-scale metabolic model of Lacticaseibacillus pantheris DSM 15945 = JCM 12539 = NBRC 106106: 7 reactions and 10 genes.
The model file names no subsystems; reactions are grouped by the subsystem or pathway that their identifiers have in BiGG, VMH, KEGG or MetaCyc, so a group may be only a fragment of its pathway.

1. (R)-Lactate:ferricytochrome-c 2-oxidoreductase, EC 1.1.2.4
   2 Cytochrome c3+ + D-Lactate <=> Pyruvate + 2 H+ + 2 Cytochrome c2+  (cytosol)
   Genes: 1423783_._4_._peg_._2186 or 1423783_._4_._peg_._921

2. Pyruvate:oxygen 2-oxidoreductase (phosphorylating), EC 1.2.3.3
   O2 + Phosphate + Pyruvate + H+ => CO2 + H2O2 + Acetylphosphate  (cytosol)
   Genes: 1423783_._4_._peg_._557

3. (R)-Lactate:NAD+ oxidoreductase, EC 1.1.1.28
   NAD + D-Lactate <=> NADH + Pyruvate + H+  (cytosol)
   Genes: (1423783_._4_._peg_._2186 or 1423783_._4_._peg_._921) or (1423783_._4_._peg_._2186 or 1423783_._4_._peg_._921)

4. (S)-Lactate:ferricytochrome-c 2-oxidoreductase, EC 1.1.2.3
   2 Cytochrome c3+ + L-Lactate <=> Pyruvate + 2 H+ + 2 Cytochrome c2+  (cytosol)
   Genes: 1423783_._4_._peg_._2224 or 1423783_._4_._peg_._917 or 1423783_._4_._peg_._918 or 1423783_._4_._peg_._919

5. oxaloacetate carboxy-lyase (pyruvate-forming), EC 1.1.1.38, 1.1.1.40, 4.1.1.112
   Oxaloacetate + H+ => CO2 + Pyruvate  (cytosol)
   Genes: 1423783_._4_._peg_._1641

6. (S)-malate:NAD+ oxidoreductase (decarboxylating), EC 1.1.1.38, 1.1.1.39
   NAD + L-Malate => NADH + CO2 + Pyruvate  (cytosol)
   Genes: 1423783_._4_._peg_._2233

7. (S)-lactate acetaldehyde-lyase (formate-forming), EC 4.1.2.36
   L-Lactate <=> Formate + Acetaldehyde  (cytosol)
   Genes: 1423783_._4_._peg_._1889

Subsystem: Pyruvate metabolism